Pathway: Biosynthesis of nucleotide sugars - Buchnera aphidicola JF98 (Acyrthosiphon pisum)
KEGG pathway baw01250
Organism: Buchnera aphidicola JF98 (Acyrthosiphon pisum) (Prokaryotes > Bacteria > Enterobacteria > Buchnera)
Derived from the reference map by orthology, which does not show that the pathway is active here.
Class: Pathway map

## UDP-GlcNAc biosynthesis, prokaryotes, Fru-6P => UDP-GlcNAc (module M00909, complete in this genome)
1. D-Fructose 6-phosphate => D-Glucosamine 6-phosphate. L-Glutamine + D-Fructose 6-phosphate <=> L-Glutamate + D-Glucosamine 6-phosphate (R00768, EC 2.6.1.16). Catalysed by glutamine---fructose-6-phosphate transaminase (isomerizing): CWU_00150.
2. D-Glucosamine 6-phosphate => alpha-D-Glucosamine 1-phosphate. alpha-D-Glucosamine 1-phosphate <=> D-Glucosamine 6-phosphate (R02060, EC 5.4.2.10). Catalysed by phosphoglucosamine mutase: glmM (CWU_02490).
3. alpha-D-Glucosamine 1-phosphate => N-Acetyl-alpha-D-glucosamine 1-phosphate. Acetyl-CoA + alpha-D-Glucosamine 1-phosphate <=> CoA + N-Acetyl-alpha-D-glucosamine 1-phosphate (R05332, EC 2.3.1.157). Catalysed by bifunctional UDP-N-acetylglucosamine pyrophosphorylase / glucosamine-1-phosphate N-acetyltransferase: CWU_00155.
4. N-Acetyl-alpha-D-glucosamine 1-phosphate => UDP-N-acetyl-alpha-D-glucosamine. UTP + N-Acetyl-alpha-D-glucosamine 1-phosphate <=> Diphosphate + UDP-N-acetyl-alpha-D-glucosamine (R00416, EC 2.7.7.23). Catalysed by bifunctional UDP-N-acetylglucosamine pyrophosphorylase / glucosamine-1-phosphate N-acetyltransferase: CWU_00155.

## Further reactions
- UDP-N-acetyl-alpha-D-glucosamine => UDP-N-acetyl-3-(1-carboxyvinyl)-D-glucosamine. Phosphoenolpyruvate + UDP-N-acetyl-alpha-D-glucosamine <=> UDP-N-acetyl-3-(1-carboxyvinyl)-D-glucosamine + Orthophosphate (R00660, EC 2.5.1.7). Catalysed by UDP-N-acetylglucosamine 1-carboxyvinyltransferase: CWU_02520.
- Sedoheptulose 7-phosphate <=> D-glycero-beta-D-manno-Heptose 7-phosphate (R05645, EC 5.3.1.28). Catalysed by D-sedoheptulose 7-phosphate isomerase: gmhA (CWU_01645).
- Sedoheptulose 7-phosphate <=> D-glycero-alpha-D-manno-Heptose 7-phosphate (R09769, EC 5.3.1.28). Catalysed by D-sedoheptulose 7-phosphate isomerase: gmhA.
- alpha-D-Glucose 6-phosphate <=> D-Fructose 6-phosphate (R13199, EC 5.3.1.9). Catalysed by glucose-6-phosphate isomerase: pgi (CWU_03695).

## Modules complete in this genome
- UDP-GlcNAc biosynthesis, prokaryotes, Fru-6P => UDP-GlcNAc (M00909)
